Gut microbiome atlas model msp_1456c: Drug metabolism - other enzymes
Organism: Porphyromonas endodontalis (metagenomic species pangenome msp_1456c)
7 reactions.
The model file names no subsystems; reactions are grouped by the subsystem or pathway that their identifiers have in BiGG, VMH, KEGG or MetaCyc, so a group may be only a fragment of its pathway.

1. 5-fluorouridine:phosphate alpha-D-ribosyltransferase (rxn11757), EC 2.4.2.3
   Ribose 1-phosphate + 5-FU <=> Phosphate + H+ + 5-Fluorouridine  (cytosol)

2. ATP:5-fluorodeoxyuridine 5'-phosphotransferase (rxn11761), EC 2.7.1.21
   ATP + Floxuridine => ADP + 5-Fluorodeoxyuridine monophosphate  (cytosol)

3. 6-thioinosine 5'-monophosphate:diphosphate (rxn11765), EC 2.4.2.8
   PRPP + Mercaptopurine <=> PPi + 6-Thioinosine 5'-monophosphate  (cytosol)

4. 6-thioinosine 5'-monophosphate:NAD+ oxidoreductase (rxn11768), EC 1.1.1.205
   H2O + NAD + 6-Thioinosine 5'-monophosphate <=> NADH + H+ + 6-Thioxanthine 5'-monophosphate  (cytosol)

5. 6-methylthiopurine 5'-monophosphate ribonucleotide:diphosphate (rxn11766), EC 2.4.2.8
   PRPP + 6-Methylmercaptopurine => PPi + 6-Methylthioinosine-5'-monophosphate  (cytosol)

6. 6-thioguanosine monophosphate:diphosphate (rxn11773), EC 2.4.2.8
   PRPP + Thioguanine <=> PPi + 6-Thioguanosine monophosphate  (cytosol)

7. 6-thioxanthine 5'-monophosphate:L-glutamine amido-ligase (rxn11772), EC 6.3.5.2
   PPi + AMP + L-Glutamate + H+ + 6-Thioguanosine monophosphate => H2O + ATP + L-Glutamine + 6-Thioxanthine 5'-monophosphate  (cytosol)